1262788.0 (lanl/friendlyNets): ubiquinol-8 biosynthesis (eukaryotic)
Organism: Clostridium sp. CAG:269
3 reactions.
The model file names no subsystems; reactions are grouped by the subsystem or pathway that their identifiers have in BiGG, VMH, KEGG or MetaCyc, so a group may be only a fragment of its pathway.

1. RXN-9277 (rxn25474_c0), EC 1.14.13.-
   NADPH + O2 + H+ + 3-Octaprenyl-4-hydroxybenzoate -> 3,4-dihydroxy-5-all-trans-octaprenylbenzoate + H2O + NADP  (cytosol)

2. 3-octaprenyl-4,5-dihydroxybenzoate methyltransferase (rxn22114_c0), EC 2.1.1.114
   S-Adenosyl-L-methionine + 3,4-dihydroxy-5-all-trans-octaprenylbenzoate -> S-Adenosyl-homocysteine + H+ + 3-(3,7,11,15,19,23-octamethyltetracosa-2,6,10,14,18,22-hexaenyl) -4-hydroxy-5-methoxy-benzoic acid  (cytosol)

3. RXN-9283 (rxn25479_c0), EC 4.1.1.-
   3-(3,7,11,15,19,23-octamethyltetracosa-2,6,10,14,18,22-hexaenyl) -4-hydroxy-5-methoxy-benzoic acid + H+ -> CO2 + 2-Octaprenyl-6-methoxyphenol  (cytosol)